Glycine and Serine Metabolism in an organism or community that the file does not name
Subsystem of lane122s000515_shovill (franciscozorrilla/soil_auxo), a genome-scale metabolic model of an organism or community that the file does not name. It holds 10 reactions and 10 genes.
The model file names no subsystems; reactions are grouped by the subsystem or pathway that their identifiers have in BiGG, VMH, KEGG or MetaCyc, so a group may be only a fragment of its pathway.

reaction | equation | compartment | EC | gene rule | PMID
(S)-alpha-hydroxyglutarate dehydrogenase | (S)-2-Hydroxyglutarate + NAD+ <-> 2-Oxoglutarate + H+ + NADH | cytosol | 1.1.1.272, 1.1.1.399 | - | -
Phosphoglycerate dehydrogenase | 3-Phospho-D-glycerate + NAD+ -> 3-Phosphohydroxypyruvate + H+ + NADH | cytosol | 1.1.1.95 | contig00001_757 | -
Phosphoserine transaminase | 3-Phosphohydroxypyruvate + L-Glutamate -> 2-Oxoglutarate + O-Phospho-L-serine | cytosol | 2.6.1.52 | contig00005_230 | -
Phosphoserine phosphatase (L-serine) | H2O + O-Phospho-L-serine -> Phosphate + L-Serine | cytosol | 3.1.3.3 | contig00003_57 | -
Glycine hydroxymethyltransferase, reversible | L-Serine + 5,6,7,8-Tetrahydrofolate <-> Glycine + H2O + 5,10-Methylenetetrahydrofolate | cytosol | 2.1.2.1 | contig00002_568 | -
Glycine C-acetyltransferase | Acetyl-CoA + Glycine <-> L-2-Amino-3-oxobutanoate + CoA | cytosol | 2.3.1.29, 2.3.1.37 | contig00001_1191 | -
L-serine dehydrogenase | NADP+ + L-Serine <-> 2-Aminomalonate semialdehyde + H+ + NADPH | cytosol | 1.1.1.276 | contig00001_690 | -
L-serine deaminase | L-Serine -> Ammonium + Pyruvate | cytosol | 4.3.1.15, 4.3.1.17, 4.3.1.19 | contig00001_1311 and contig00001_1312 | -
Sarcosine oxidase | H2O + O2 + Sarcosine -> Formaldehyde + Glycine + Hydrogen peroxide | cytosol | 1.5.3.1 | contig00005_86 | -
L-threonine dehydrogenase | NAD+ + L-Threonine -> L-2-Amino-3-oxobutanoate + H+ + NADH | cytosol | 1.1.1.103 | contig00001_1192 | -

Genes: contig00002_568, contig00001_1191, contig00001_690, contig00001_757, contig00005_230, contig00003_57, contig00005_86, contig00001_1311, contig00001_1312, contig00001_1192